iCY1106 (Fxe/biomodels): Amino Acid Metabolism
Organism: an organism or community that the file does not name
3 reactions and 3 genes.

reaction | equation | compartment | EC | gene rule | PMID
ethanol degradation IV | ethanol + hydrogen peroxide -> 2 water + acetaldehyde | cytoplasm | 1.11.1.6 | MA-153-662 | -
ethanol degradation IV | hydrogen peroxide + ethanol -> 2 water + acetaldehyde | mitochondrion | 1.11.1.6 | MA-067-63 | -
ethanol degradation IV | hydrogen peroxide + ethanol -> 2 water + acetaldehyde | peroxisome | 1.11.1.6 | (MA-067-63) or (MA-153-498) | -